Path2Models BMID000000140634: Aminoacyl-tRNA biosynthesis
Organism: Rickettsia rickettsii str. Hauke
22 reactions and 25 genes.
The model assigns no subsystems; reactions are grouped by the KEGG pathway of their KEGG reaction, so a group may be only a fragment of its pathway. Arrows are two-way because the pipeline did not curate directions.

1. 10-Formyltetrahydrofolate:L-methionyl-tRNA N-formyltransferase, EC 2.1.2.9
   (6S)-5,6,7,8-tetrahydrofolate + N-formylmethionyl-tRNA(fMet) ⇌ 10-formyltetrahydrofolate(2-) + Met-tRNA(Met)  (intracellular)
   Genes: RPM_01565

2. L-Methionine:tRNAMet ligase (AMP-forming), EC 6.1.1.10
   H(+) + diphosphate(3-) + AMP + Met-tRNA(Met) ⇌ ATP + L-methionine zwitterion + tRNA(Met)  (intracellular)
   Genes: RPM_05835

3. L-Cysteine:tRNA(Cys) ligase (AMP-forming), EC 6.1.1.16
   H(+) + ATP + L-cysteine zwitterion + tRNA(Cys) ⇌ diphosphate(3-) + AMP + L-cysteinyl-tRNA(Cys)  (intracellular)
   Genes: RPM_00665

4. L-glutamate:tRNA(Glu) ligase (AMP-forming), EC 6.1.1.17, 6.1.1.24
   ATP + L-glutamate + tRNA(Glu) ⇌ diphosphate(3-) + AMP + L-glutamyl-tRNA(Glu)  (intracellular)
   Genes: RPM_02505 or RPM_05335

5. Glu-tRNA(Gln):L-glutamine amido-ligase(ADP-forming), EC 6.3.5.7
   H2O + ATP + L-glutamine zwitterion + L-glutamyl-tRNA(Glu) ⇌ 2 H(+) + ADP + L-glutamate + Gln-tRNA(Gln) + phosphate  (intracellular)
   Genes: RPM_01090 or RPM_01095 or RPM_01100

6. Asp-tRNA(Asn):L-glutamine amido-ligase (ADP-forming), EC 6.3.5.6
   H2O + ATP + L-glutamine zwitterion + L-aspartyl-tRNA(Asn) ⇌ 2 H(+) + ADP + L-glutamate + Asn-tRNA(Asn) + phosphate  (intracellular)
   Genes: RPM_01090 or RPM_01095 or RPM_01100

7. L-Isoleucine:tRNA(Ile) ligase (AMP-forming), EC 6.1.1.5
   H(+) + diphosphate(3-) + AMP + L-isoleucyl-tRNA(Ile) ⇌ L-isoleucine zwitterion + ATP + tRNA(Ile)  (intracellular)
   Genes: RPM_05275

8. L-Histidine:tRNA(His) ligase (AMP-forming), EC 6.1.1.21
   H(+) + diphosphate(3-) + AMP + L-histidyl-tRNA(His) ⇌ L-histidine zwitterion + ATP + tRNA(His)  (intracellular)
   Genes: RPM_02310

9. L-Phenylalanine:tRNA(Ala) ligase (AMP-forming), EC 6.1.1.20
   H(+) + diphosphate(3-) + AMP + L-phenylalanyl-tRNA(Phe) ⇌ ATP + tRNA(Phe) + L-phenylalanine  (intracellular)
   Genes: RPM_03245 or RPM_03250

10. L-Arginine:tRNA(Arg) ligase (AMP-forming), EC 6.1.1.19
   2 H(+) + diphosphate(3-) + AMP + Arg-tRNA(Arg) ⇌ ATP + L-argininium(1+) + tRNA(Arg)  (intracellular)
   Genes: RPM_00570

11. glycine:tRNA(Gly) ligase (AMP-forming), EC 6.1.1.14
   H(+) + diphosphate(3-) + AMP + glycyl-tRNA(Gly) ⇌ glycine + ATP + tRNA(Gly)  (intracellular)
   Genes: RPM_07235 or RPM_07240

12. L-Aspartate:tRNA(Asp) ligase (AMP-forming), EC 6.1.1.12, 6.1.1.23
   ATP + L-aspartate(1-) + tRNA(Asp) ⇌ diphosphate(3-) + AMP + L-aspartyl-tRNA(Asn)  (intracellular)
   Genes: RPM_01060

13. L-Serine:tRNA(Ser) ligase (AMP-forming), EC 6.1.1.11
   H(+) + diphosphate(3-) + AMP + L-seryl-tRNA(Ser) ⇌ ATP + L-serine + tRNA(Ser)  (intracellular)
   Genes: RPM_06675

14. L-serine:tRNASec ligase (AMP-forming), EC 6.1.1.11
   H(+) + ATP + L-serine + tRNA(Sec) ⇌ diphosphate(3-) + AMP + L-seryl-tRNA(Sec)  (intracellular)
   Genes: RPM_06675

15. L-Valine:tRNAVal ligase (AMP-forming), EC 6.1.1.9
   H(+) + diphosphate(3-) + AMP + L-valyl-tRNA(Val) ⇌ L-valine zwitterion + ATP + tRNA(Val)  (intracellular)
   Genes: RPM_05875

16. L-Alanine:tRNA(Ala) ligase (AMP-forming), EC 6.1.1.7
   H(+) + diphosphate(3-) + AMP + Ala-tRNA(Ala) ⇌ ATP + L-alanine zwitterion + tRNA(Ala)  (intracellular)
   Genes: RPM_07285

17. L-Lysine:tRNALys ligase (AMP-forming), EC 6.1.1.6
   H(+) + ATP + L-lysinium(1+) + MNXM95609 ⇌ diphosphate(3-) + AMP + L-lysyl-tRNA(Lys)  (intracellular)
   Genes: RPM_02830

18. L-Leucine:tRNA(Leu) ligase (AMP-forming), EC 6.1.1.4
   H(+) + diphosphate(3-) + AMP + Leu-tRNA(Leu) ⇌ L-leucine zwitterion + ATP + tRNA(Leu)  (intracellular)
   Genes: RPM_03275

19. L-Threonine:tRNA(Thr) ligase (AMP-forming), EC 6.1.1.3
   H(+) + diphosphate(3-) + AMP + L-threonyl-tRNA(Thr) ⇌ L-threonine zwitterion + ATP + tRNA(Thr)  (intracellular)
   Genes: RPM_01655

20. L-Tryptophan -tRNA(Trp) ligase (AMP-forming), EC 6.1.1.2
   H(+) + diphosphate(3-) + AMP + L-tryptophyl-tRNA(Trp) ⇌ ATP + tRNA(Trp) + L-tryptophan zwitterion  (intracellular)
   Genes: RPM_03980

21. L-Tyrosine:tRNA(Tyr) ligase (AMP-forming), EC 6.1.1.1
   H(+) + diphosphate(3-) + AMP + L-tyrosyl-tRNA(Tyr) ⇌ ATP + L-tyrosine zwitterion + tRNA(Tyr)  (intracellular)
   Genes: RPM_04575

22. L-proline:tRNA(Pro) ligase (AMP-forming), EC 6.1.1.15
   H(+) + diphosphate(3-) + AMP + L-prolyl-tRNA(Pro) ⇌ L-proline + ATP + tRNA(Pro)  (intracellular)
   Genes: RPM_02970

Genes: RPM_01565, RPM_02505, RPM_05335, RPM_05275, RPM_02310, RPM_03245, RPM_03250, RPM_00570, RPM_00665, RPM_07235, RPM_07240, RPM_01060, RPM_06675, RPM_05835, RPM_05875, RPM_07285, RPM_02830, RPM_03275, RPM_01655, RPM_03980, RPM_04575, RPM_02970, RPM_01090, RPM_01095, RPM_01100